D-Glutamine and D-glutamate metabolism in Falseniella ignava
Subsystem of 137730.8 (emmamglass/ProbioticsAndWomensHealth), a genome-scale metabolic model of Falseniella ignava. It holds 3 reactions and 4 genes.
The model file names no subsystems; reactions are grouped by the subsystem or pathway that their identifiers have in BiGG, VMH, KEGG or MetaCyc, so a group may be only a fragment of its pathway.
Gene identifiers with a prefix, such as abae:CL176_03210, appear to be sequence matches in KEGG and can belong to other species.

1. UDP-N-acetylmuramate:L-alanine ligase (ADP-forming) (rxn02286_c), EC 6.3.2.8
   ATP + L-Alanine + UDP-MurNAc → ADP + Phosphate + H+ + UDP-N-acetylmuramoyl-L-alanine  (cytosol)
   Genes: abae:CL176_03210

2. UDP-N-acetylmuramoyl-L-alanine:D-glutamate ligase(ADP-forming) (rxn02008_c), EC 6.3.2.9
   UDP-N-acetylmuramoyl-L-alanine + D-Glutamate + ATP → UDP-N-acetylmuramoyl-L-alanyl-D-glutamate + ADP + Phosphate + H+  (cytosol)
   Genes: dfg:B0537_03785 or abae:CL176_08155

3. Glutamate Racemase (rxn00193_c), EC 5.1.1.3
   L-Glutamate ⇌ D-Glutamate  (cytosol)
   Genes: adc:FOC79_00940